One subsystem of Enterobacter-Hormaechei (paromita98/RECONSTRUCTION-OF-GENOME-SCALE-METABOLIC-MODEL), a genome-scale metabolic model of Enterobacter hormaechei: 10 reactions and 6 genes.

- Pyruvate + NAD + CoA -> CO2 + NADH + Acetyl-CoA in the cytosol. pyruvate:NAD+ 2-oxidoreductase (CoA-acetylating) (EC 1.2.4.1), encoded by NZ_CP035385_1_1326563_1327780 or NZ_CP035385_1_751125_753785 or NZ_CP035385_1_754424_755695 or NZ_CP035385_1_755874_757295.
- NAD + Glycine + Tetrahydrofolate -> CO2 + NH3 + NADH + 5-10-Methylenetetrahydrofolate in the cytosol. glycine synthase (EC 1.4.4.2), encoded by NZ_CP035385_1_3848056_3846965 or NZ_CP035385_1_755874_757295.
- NAD + Dihydrolipoamide <-> H+ + NADH + Lipoamide in the cytosol. Dihydrolipoamide:NAD+ oxidoreductase (EC 1.8.1.4, 1.6.4.3), encoded by NZ_CP035385_1_755874_757295.
- H+ + NAD + CoA + 2-Oxoadipate -> CO2 + NADH + Glutaryl-CoA in the cytosol. 2-oxoadipate dehydrogenase complex (EC 1.2.4.2), encoded by NZ_CP035385_1_1323735_1326539 or NZ_CP035385_1_1326563_1327780 or NZ_CP035385_1_755874_757295.
- H2O + 5-10-Methenyltetrahydrofolate <-> H+ + 5-Formyltetrahydrofolate in the cytosol. S-Aminomethyldihydrolipoylprotein:(6S)-tetrahydrofolate aminomethyltransferase (ammonia-forming) (EC 2.1.2.10), encoded by NZ_CP035385_1_3848056_3846965.
- NAD + 2-Oxoglutarate + CoA -> CO2 + NADH + Succinyl-CoA in the cytosol. 2-Oxoglutarate dehydrogenase complex (EC 1.2.4.2), encoded by NZ_CP035385_1_1323735_1326539 or NZ_CP035385_1_1326563_1327780 or NZ_CP035385_1_755874_757295.
- NAD + Dihydrolipoamide-E <-> H+ + NADH + Enzyme N6-(lipoyl)lysine in the cytosol. enzyme N6-(dihydrolipoyl)lysine:NAD+ oxidoreductase (EC 1.8.1.4, 1.6.4.3), encoded by NZ_CP035385_1_755874_757295.
- H+ + Glycine + Lipoylprotein <-> CO2 + S-Aminomethyldihydrolipoylprotein in the cytosol. glycine:lipoylprotein oxidoreductase (decarboxylating and acceptor-aminomethylating) (EC 1.4.4.2), no gene assigned.
- Tetrahydrofolate + S-Aminomethyldihydrolipoylprotein -> NH3 + 5-10-Methylenetetrahydrofolate + Dihydrolipolprotein in the cytosol. S-aminomethyldihydrolipoylprotein:(6S)-tetrahydrofolate aminomethyltransferase (ammonia-forming) (EC 2.1.2.10), encoded by NZ_CP035385_1_3848056_3846965.
- NAD + Dihydrolipolprotein <-> H+ + NADH + Lipoylprotein in the cytosol. dihydrolipoylprotein:NAD+ oxidoreductase (EC 1.8.1.4, 1.6.4.3), encoded by NZ_CP035385_1_755874_757295.

Subsystem: glycine biosynthesis II